A KEGG organism pathway
Organism: Dyella caseinilytica (Prokaryotes > Bacteria > other Gammaproteobacteria > Dyella) (part 1 of 3)
The steps and any description are KEGG's general ones. This genome's genes are matched to them by orthology.

[Reaction sequence 1]
Step 1: Pyruvate <=> (S)-2-Acetolactate. (S)-2-Acetolactate + CO2 <=> 2 Pyruvate (R00226, EC 2.2.1.6). Catalysed by acetolactate synthase I/II/III large subunit: ilvB (ISN74_00770), ISN74_07535, ISN74_17265; acetolactate synthase I/III small subunit: ilvN (ISN74_00765).
Step 2: (S)-2-Acetolactate <=> 3-Hydroxy-3-methyl-2-oxobutanoic acid (R05071, EC 1.1.1.86). Catalysed by ketol-acid reductoisomerase: ilvC (ISN74_00780).
Step 3: 3-Hydroxy-3-methyl-2-oxobutanoic acid <=> (R)-2,3-Dihydroxy-3-methylbutanoate. (R)-2,3-Dihydroxy-3-methylbutanoate + NADP+ <=> 3-Hydroxy-3-methyl-2-oxobutanoic acid + NADPH + H+ (R04440, EC 1.1.1.86). Catalysed by ketol-acid reductoisomerase: ilvC.
- Alternative to steps 2-3: (S)-2-Acetolactate => (R)-2,3-Dihydroxy-3-methylbutanoate. (R)-2,3-Dihydroxy-3-methylbutanoate + NADP+ <=> (S)-2-Acetolactate + NADPH + H+ (R04439, EC 1.1.1.86). Catalysed by ketol-acid reductoisomerase: ilvC.
Step 4: (R)-2,3-Dihydroxy-3-methylbutanoate <=> 3-Methyl-2-oxobutanoic acid. (R)-2,3-Dihydroxy-3-methylbutanoate <=> 3-Methyl-2-oxobutanoic acid + H2O (R04441, EC 4.2.1.9). Catalysed by dihydroxy-acid dehydratase: ilvD (ISN74_00785).
Step 5: 3-Methyl-2-oxobutanoic acid <=> L-Valine. L-Valine + 2-Oxoglutarate <=> 3-Methyl-2-oxobutanoic acid + L-Glutamate (R01214, EC 2.6.1.42). Catalysed by branched-chain amino acid aminotransferase: ISN74_00805, ISN74_02245.
Step 6: New starting compound: 2-Oxobutanoate <=> (S)-2-Aceto-2-hydroxybutanoate. Pyruvate + 2-Oxobutanoate <=> (S)-2-Aceto-2-hydroxybutanoate + CO2 (R08648, EC 2.2.1.6). Catalysed by acetolactate synthase I/II/III large subunit: ilvB, ISN74_07535, ISN74_17265; acetolactate synthase I/III small subunit: ilvN.
Step 7: (S)-2-Aceto-2-hydroxybutanoate <=> (R)-3-Hydroxy-3-methyl-2-oxopentanoate (R05069, EC 1.1.1.86). Catalysed by ketol-acid reductoisomerase: ilvC.
Step 8: (R)-3-Hydroxy-3-methyl-2-oxopentanoate <=> (R)-2,3-Dihydroxy-3-methylpentanoate. (R)-2,3-Dihydroxy-3-methylpentanoate + NADP+ <=> (R)-3-Hydroxy-3-methyl-2-oxopentanoate + NADPH + H+ (R05068, EC 1.1.1.86). Catalysed by ketol-acid reductoisomerase: ilvC.
Step 9: (R)-2,3-Dihydroxy-3-methylpentanoate <=> (S)-3-Methyl-2-oxopentanoic acid. (R)-2,3-Dihydroxy-3-methylpentanoate <=> (S)-3-Methyl-2-oxopentanoic acid + H2O (R05070, EC 4.2.1.9). Catalysed by dihydroxy-acid dehydratase: ilvD.
Step 10: (S)-3-Methyl-2-oxopentanoic acid <=> L-Isoleucine. L-Isoleucine + 2-Oxoglutarate <=> (S)-3-Methyl-2-oxopentanoic acid + L-Glutamate (R02199, EC 2.6.1.42). Catalysed by branched-chain amino acid aminotransferase: ISN74_00805, ISN74_02245.

[Reaction sequence 2]
Step 1: 5-Phospho-alpha-D-ribose 1-diphosphate <=> 1-(5-Phospho-D-ribosyl)-ATP. 1-(5-Phospho-D-ribosyl)-ATP + Diphosphate <=> ATP + 5-Phospho-alpha-D-ribose 1-diphosphate (R01071, EC 2.4.2.17). Catalysed by ATP phosphoribosyltransferase: ISN74_11000.
Step 2: 1-(5-Phospho-D-ribosyl)-ATP <=> Phosphoribosyl-AMP. 1-(5-Phospho-D-ribosyl)-ATP + H2O <=> Phosphoribosyl-AMP + Diphosphate (R04035, EC 3.6.1.31). Catalysed by phosphoribosyl-AMP cyclohydrolase / phosphoribosyl-ATP pyrophosphohydrolase: ISN74_10965.
Step 3: Phosphoribosyl-AMP <=> 5-(5-Phospho-D-ribosylaminoformimino)-1-(5-phosphoribosyl)-imidazole-4-carboxamide. Phosphoribosyl-AMP + H2O <=> 5-(5-Phospho-D-ribosylaminoformimino)-1-(5-phosphoribosyl)-imidazole-4-carboxamide (R04037, EC 3.5.4.19). Catalysed by phosphoribosyl-AMP cyclohydrolase / phosphoribosyl-ATP pyrophosphohydrolase: ISN74_10965.
Step 4: 5-(5-Phospho-D-ribosylaminoformimino)-1-(5-phosphoribosyl)-imidazole-4-carboxamide <=> N-(5'-Phospho-D-1'-ribulosylformimino)-5-amino-1-(5''-phospho-D-ribosyl)-4-imidazolecarboxamide (R04640, EC 5.3.1.16). Catalysed by phosphoribosylformimino-5-aminoimidazole carboxamide ribotide isomerase: hisA (ISN74_10975).
Step 5: N-(5'-Phospho-D-1'-ribulosylformimino)-5-amino-1-(5''-phospho-D-ribosyl)-4-imidazolecarboxamide <=> D-erythro-1-(Imidazol-4-yl)glycerol 3-phosphate. N-(5'-Phospho-D-1'-ribulosylformimino)-5-amino-1-(5''-phospho-D-ribosyl)-4-imidazolecarboxamide + L-Glutamine <=> D-erythro-1-(Imidazol-4-yl)glycerol 3-phosphate + 1-(5'-Phosphoribosyl)-5-amino-4-imidazolecarboxamide + L-Glutamate (R04558, EC 4.3.2.10). Catalysed by imidazole glycerol-phosphate synthase subunit HisF: hisF (ISN74_10970); imidazole glycerol-phosphate synthase subunit HisH: hisH (ISN74_10980).
Step 6: D-erythro-1-(Imidazol-4-yl)glycerol 3-phosphate <=> 3-(Imidazol-4-yl)-2-oxopropyl phosphate. D-erythro-1-(Imidazol-4-yl)glycerol 3-phosphate <=> 3-(Imidazol-4-yl)-2-oxopropyl phosphate + H2O (R03457, EC 4.2.1.19). Catalysed by imidazoleglycerol-phosphate dehydratase / histidinol-phosphatase: hisB (ISN74_10985).
Step 7: 3-(Imidazol-4-yl)-2-oxopropyl phosphate <=> L-Histidinol phosphate. L-Histidinol phosphate + 2-Oxoglutarate <=> 3-(Imidazol-4-yl)-2-oxopropyl phosphate + L-Glutamate (R03243, EC 2.6.1.9). Catalysed by histidinol-phosphate aminotransferase: hisC (ISN74_10990).
Step 8: L-Histidinol phosphate <=> L-Histidinol. L-Histidinol phosphate + H2O <=> L-Histidinol + Orthophosphate (R03013, EC 3.1.3.15). Catalysed by imidazoleglycerol-phosphate dehydratase / histidinol-phosphatase: hisB; histidinol-phosphatase: ISN74_03915.
Step 9: L-Histidinol <=> L-Histidinal. L-Histidinol + NAD+ <=> L-Histidinal + NADH + H+ (R03012, EC 1.1.1.23). Catalysed by histidinol dehydrogenase: hisD (ISN74_10995).
Step 10: L-Histidinal <=> L-Histidine. L-Histidinal + H2O + NAD+ <=> L-Histidine + NADH + H+ (R01163, EC 1.1.1.23). Catalysed by histidinol dehydrogenase: hisD.

[Reaction sequence 3]
Step 1: GTP <=> 2,5-Diamino-6-(5-phospho-D-ribosylamino)pyrimidin-4(3H)-one. GTP + 4 H2O <=> Formate + 2,5-Diamino-6-(5-phospho-D-ribosylamino)pyrimidin-4(3H)-one + 2 Orthophosphate (R00425, EC 3.5.4.25). Catalysed by GTP cyclohydrolase II: ISN74_09895; 3,4-dihydroxy 2-butanone 4-phosphate synthase / GTP cyclohydrolase II: ribB (ISN74_15235).
Step 2: 2,5-Diamino-6-(5-phospho-D-ribosylamino)pyrimidin-4(3H)-one <=> 5-Amino-6-(5'-phosphoribosylamino)uracil. 2,5-Diamino-6-(5-phospho-D-ribosylamino)pyrimidin-4(3H)-one + H2O <=> 5-Amino-6-(5'-phosphoribosylamino)uracil + Ammonia (R03459, EC 3.5.4.26). Catalysed by diaminohydroxyphosphoribosylaminopyrimidine deaminase / 5-amino-6-(5-phosphoribosylamino)uracil reductase: ribD (ISN74_15245).
Step 3: 5-Amino-6-(5'-phosphoribosylamino)uracil <=> 5-Amino-6-(5'-phospho-D-ribitylamino)uracil. 5-Amino-6-(5'-phospho-D-ribitylamino)uracil + NADP+ <=> 5-Amino-6-(5'-phosphoribosylamino)uracil + NADPH + H+ (R03458, EC 1.1.1.193). Catalysed by diaminohydroxyphosphoribosylaminopyrimidine deaminase / 5-amino-6-(5-phosphoribosylamino)uracil reductase: ribD.
Step 4: 5-Amino-6-(5'-phospho-D-ribitylamino)uracil <=> 5-Amino-6-(1-D-ribitylamino)uracil. 5-Amino-6-(5'-phospho-D-ribitylamino)uracil + H2O <=> 5-Amino-6-(1-D-ribitylamino)uracil + Orthophosphate (R07280, EC 3.1.3.104). Catalysed by FMN hydrolase / 5-amino-6-(5-phospho-D-ribitylamino)uracil phosphatase: ISN74_16500.
Step 5: New starting compound: D-Ribulose 5-phosphate <=> L-3,4-Dihydroxybutan-2-one 4-phosphate. D-Ribulose 5-phosphate <=> L-3,4-Dihydroxybutan-2-one 4-phosphate + Formate (R07281, EC 4.1.99.12). Catalysed by 3,4-dihydroxy 2-butanone 4-phosphate synthase / GTP cyclohydrolase II: ribB.
Step 6: 5-Amino-6-(1-D-ribitylamino)uracil + L-3,4-Dihydroxybutan-2-one 4-phosphate <=> 6,7-Dimethyl-8-(D-ribityl)lumazine. 5-Amino-6-(1-D-ribitylamino)uracil + L-3,4-Dihydroxybutan-2-one 4-phosphate <=> 6,7-Dimethyl-8-(D-ribityl)lumazine + 2 H2O + Orthophosphate (R04457, EC 2.5.1.78). Catalysed by 6,7-dimethyl-8-ribityllumazine synthase: ribE (ISN74_15220).
Step 7: 6,7-Dimethyl-8-(D-ribityl)lumazine <=> Riboflavin. 2 6,7-Dimethyl-8-(D-ribityl)lumazine <=> Riboflavin + 5-Amino-6-(1-D-ribitylamino)uracil (R00066, EC 2.5.1.9). Catalysed by riboflavin synthase: ISN74_15240.
Step 8: Riboflavin <=> FMN. ATP + Riboflavin <=> ADP + FMN (R00549, EC 2.7.1.26). Catalysed by riboflavin kinase / FMN adenylyltransferase: ISN74_06375.
Step 9: FMN <=> FAD. ATP + FMN <=> Diphosphate + FAD (R00161, EC 2.7.7.2). Catalysed by riboflavin kinase / FMN adenylyltransferase: ISN74_06375.

[Reaction sequence 4]
Step 1: L-Glutamate <=> L-Glutamyl-tRNA(Glu). tRNA(Glu) + L-Glutamate + ATP <=> L-Glutamyl-tRNA(Glu) + Diphosphate + AMP (R05578, EC 6.1.1.17). Catalysed by glutamyl-tRNA synthetase: gltX (ISN74_11700).
Step 2: L-Glutamyl-tRNA(Glu) <=> (S)-4-Amino-5-oxopentanoate. L-Glutamyl-tRNA(Glu) + NADPH + H+ <=> (S)-4-Amino-5-oxopentanoate + tRNA(Glu) + NADP+ (R04109, EC 1.2.1.70). Catalysed by glutamyl-tRNA reductase: ISN74_14580.
Step 3: (S)-4-Amino-5-oxopentanoate <=> 5-Aminolevulinate. 5-Aminolevulinate <=> (S)-4-Amino-5-oxopentanoate (R02272, EC 5.4.3.8). Catalysed by glutamate-1-semialdehyde 2,1-aminomutase: ISN74_01180, hemL (ISN74_02170).
Step 4: 5-Aminolevulinate <=> Porphobilinogen. 2 5-Aminolevulinate <=> Porphobilinogen + 2 H2O (R00036, EC 4.2.1.24). Catalysed by porphobilinogen synthase: hemB (ISN74_01070).
Step 5: Porphobilinogen <=> Hydroxymethylbilane. 4 Porphobilinogen + H2O <=> Hydroxymethylbilane + 4 Ammonia (R00084, EC 2.5.1.61). Catalysed by hydroxymethylbilane synthase: hemC (ISN74_20720).
Step 6: Hydroxymethylbilane <=> Uroporphyrinogen III. Hydroxymethylbilane <=> Uroporphyrinogen III + H2O (R03165, EC 4.2.1.75). Catalysed by uroporphyrinogen-III synthase: ISN74_01560.
Step 7: Uroporphyrinogen III <=> Coproporphyrinogen III. Uroporphyrinogen III <=> Coproporphyrinogen III + 4 CO2 (R03197, EC 4.1.1.37). Catalysed by uroporphyrinogen decarboxylase: ISN74_03745.
Step 8: Coproporphyrinogen III <=> Protoporphyrinogen IX. Coproporphyrinogen III + Oxygen <=> Protoporphyrinogen IX + 2 CO2 + 2 H2O (R03220, EC 1.3.3.3). Catalysed by coproporphyrinogen III oxidase: hemF (ISN74_19020).
Step 9: Protoporphyrinogen IX => Protoporphyrin. Protoporphyrinogen IX + 3 Acceptor <=> Protoporphyrin + 3 Reduced acceptor (R12605, EC 1.3.99.-). Catalysed by protoporphyrinogen IX oxidase: ISN74_04035.
Step 10: Protoporphyrin <=> Heme. Protoporphyrin + Fe2+ <=> Heme + 2 H+ (R00310, EC 4.98.1.1). Catalysed by protoporphyrin/coproporphyrin ferrochelatase: ISN74_17780.

[Reaction sequence 5]
Step 1: L-Glutamyl-tRNA(Glu) <=> (S)-4-Amino-5-oxopentanoate. Reaction R04109 (ISN74_14580), as in step 2 of reaction sequence 4.
Step 2: (S)-4-Amino-5-oxopentanoate <=> 5-Aminolevulinate. Reaction R02272 (ISN74_01180, hemL), as in step 3 of reaction sequence 4.
Step 3: 5-Aminolevulinate <=> Porphobilinogen. Reaction R00036 (hemB), as in step 4 of reaction sequence 4.
Step 4: Porphobilinogen <=> Hydroxymethylbilane. Reaction R00084 (hemC), as in step 5 of reaction sequence 4.
Step 5: Hydroxymethylbilane <=> Uroporphyrinogen III. Reaction R03165 (ISN74_01560), as in step 6 of reaction sequence 4.
Step 6: Uroporphyrinogen III <=> Precorrin 2. 2 S-Adenosyl-L-methionine + Uroporphyrinogen III <=> 2 S-Adenosyl-L-homocysteine + Precorrin 2 (R03194, EC 2.1.1.107). Catalysed by uroporphyrin-III C-methyltransferase / precorrin-2 dehydrogenase / sirohydrochlorin ferrochelatase: cobA (ISN74_01835); uroporphyrin-III C-methyltransferase: ISN74_01565.
Step 7: Precorrin 2 <=> Sirohydrochlorin. Precorrin 2 + NAD+ <=> Sirohydrochlorin + NADH + H+ (R03947, EC 1.3.1.76). Catalysed by uroporphyrin-III C-methyltransferase / precorrin-2 dehydrogenase / sirohydrochlorin ferrochelatase: cobA.
Step 8: Sirohydrochlorin <=> Siroheme. Siroheme + 2 H+ <=> Fe2+ + Sirohydrochlorin (R02864, EC 4.99.1.4). Catalysed by uroporphyrin-III C-methyltransferase / precorrin-2 dehydrogenase / sirohydrochlorin ferrochelatase: cobA.

[Reaction sequence 6]
Step 1: Phosphoenolpyruvate + D-Erythrose 4-phosphate <=> 2-Dehydro-3-deoxy-D-arabino-heptonate 7-phosphate. Phosphoenolpyruvate + D-Erythrose 4-phosphate + H2O <=> 2-Dehydro-3-deoxy-D-arabino-heptonate 7-phosphate + Orthophosphate (R01826, EC 2.5.1.54). Catalysed by 3-deoxy-7-phosphoheptulonate synthase: ISN74_13470, ISN74_14300.
Step 2: 2-Dehydro-3-deoxy-D-arabino-heptonate 7-phosphate <=> 3-Dehydroquinate. 2-Dehydro-3-deoxy-D-arabino-heptonate 7-phosphate <=> 3-Dehydroquinate + Orthophosphate (R03083, EC 4.2.3.4). Catalysed by 3-dehydroquinate synthase: ISN74_03760.
Step 3: 3-Dehydroquinate <=> 3-Dehydroshikimate. 3-Dehydroquinate <=> 3-Dehydroshikimate + H2O (R03084, EC 4.2.1.10). Catalysed by 3-dehydroquinate dehydratase II: aroQ (ISN74_01785), ISN74_05465.
Step 4: 3-Dehydroshikimate <=> Shikimate. Shikimate + NADP+ <=> 3-Dehydroshikimate + NADPH + H+ (R02413, EC 1.1.1.25). Catalysed by shikimate dehydrogenase: ISN74_01505, aroE (ISN74_20445).
Step 5: Shikimate <=> Shikimate 3-phosphate. ATP + Shikimate <=> ADP + Shikimate 3-phosphate (R02412, EC 2.7.1.71). Catalysed by shikimate kinase: ISN74_03765.
Step 6: Shikimate 3-phosphate <=> 5-O-(1-Carboxyvinyl)-3-phosphoshikimate. Phosphoenolpyruvate + Shikimate 3-phosphate <=> Orthophosphate + 5-O-(1-Carboxyvinyl)-3-phosphoshikimate (R03460, EC 2.5.1.19). Catalysed by 3-phosphoshikimate 1-carboxyvinyltransferase: aroA (ISN74_10695).
Step 7: 5-O-(1-Carboxyvinyl)-3-phosphoshikimate <=> Chorismate. 5-O-(1-Carboxyvinyl)-3-phosphoshikimate <=> Chorismate + Orthophosphate (R01714, EC 4.2.3.5). Catalysed by chorismate synthase: aroC (ISN74_11770).

[Reaction sequence 7]
Step 1: Chorismate <=> Anthranilate. Chorismate + Ammonia <=> Anthranilate + Pyruvate + H2O (R00985, EC 4.1.3.27). Catalysed by anthranilate synthase component I: ISN74_15940, ISN74_17565; anthranilate synthase component II: ISN74_15925, ISN74_17570. Alternatively: Chorismate + L-Glutamine <=> Anthranilate + Pyruvate + L-Glutamate (R00986, EC 4.1.3.27). Catalysed by anthranilate synthase component I: ISN74_15940, ISN74_17565; anthranilate synthase component II: ISN74_15925, ISN74_17570.
Step 2: Anthranilate <=> N-(5-Phospho-D-ribosyl)anthranilate. N-(5-Phospho-D-ribosyl)anthranilate + Diphosphate <=> Anthranilate + 5-Phospho-alpha-D-ribose 1-diphosphate (R01073, EC 2.4.2.18). Catalysed by anthranilate phosphoribosyltransferase: trpD (ISN74_15920).
Step 3: N-(5-Phospho-D-ribosyl)anthranilate <=> 1-(2-Carboxyphenylamino)-1-deoxy-D-ribulose 5-phosphate (R03509, EC 5.3.1.24). Catalysed by phosphoribosylanthranilate isomerase: ISN74_11740.
Step 4: 1-(2-Carboxyphenylamino)-1-deoxy-D-ribulose 5-phosphate <=> Indoleglycerol phosphate. 1-(2-Carboxyphenylamino)-1-deoxy-D-ribulose 5-phosphate <=> Indoleglycerol phosphate + CO2 + H2O (R03508, EC 4.1.1.48). Catalysed by indole-3-glycerol phosphate synthase: trpC (ISN74_15915).
Step 5: Indoleglycerol phosphate <=> L-Tryptophan. L-Serine + Indoleglycerol phosphate <=> L-Tryptophan + D-Glyceraldehyde 3-phosphate + H2O (R02722, EC 4.2.1.20). Catalysed by tryptophan synthase alpha chain: ISN74_11725; tryptophan synthase beta chain: trpB (ISN74_11730).

[Reaction sequence 8]
Step 1: Acetyl-CoA + Oxaloacetate <=> Citrate. Citrate + CoA <=> Acetyl-CoA + H2O + Oxaloacetate (R00351, EC 2.3.3.1, 2.3.3.5). Catalysed by citrate synthase: ISN74_12925, ISN74_15665; 2-methylcitrate synthase: prpC (ISN74_12910).
Step 2: Citrate <=> cis-Aconitate. Citrate <=> cis-Aconitate + H2O (R01325, EC 4.2.1.3). Catalysed by aconitate hydratase 2 / 2-methylisocitrate dehydratase: acnB (ISN74_10760); aconitate hydratase A / 2-methylisocitrate dehydratase: acnA (ISN74_10765).
Step 3: cis-Aconitate <=> Isocitrate. Isocitrate <=> cis-Aconitate + H2O (R01900, EC 4.2.1.3). Catalysed by aconitate hydratase 2 / 2-methylisocitrate dehydratase: acnB; aconitate hydratase A / 2-methylisocitrate dehydratase: acnA.
Step 4: Isocitrate <=> Glyoxylate. Isocitrate <=> Succinate + Glyoxylate (R00479, EC 4.1.3.1). Catalysed by isocitrate/methylisocitrate lyase: aceA (ISN74_18980).
Step 5: Acetyl-CoA + Glyoxylate <=> (S)-Malate. (S)-Malate + CoA <=> Acetyl-CoA + H2O + Glyoxylate (R00472, EC 2.3.3.9). Catalysed by malate synthase: ISN74_18975.
Step 6: (S)-Malate <=> Oxaloacetate. (S)-Malate + NAD+ <=> Oxaloacetate + NADH + H+ (R00342, EC 1.1.1.37). Catalysed by malate dehydrogenase: ISN74_06050.

[Reaction sequence 9]
Step 1: L-Aspartate <=> 4-Phospho-L-aspartate. ATP + L-Aspartate <=> ADP + 4-Phospho-L-aspartate (R00480, EC 2.7.2.4). Catalysed by bifunctional diaminopimelate decarboxylase / aspartate kinase: ISN74_03610.
Step 2: 4-Phospho-L-aspartate <=> L-Aspartate 4-semialdehyde. L-Aspartate 4-semialdehyde + Orthophosphate + NADP+ <=> 4-Phospho-L-aspartate + NADPH + H+ (R02291, EC 1.2.1.11). Catalysed by aspartate-semialdehyde dehydrogenase: ISN74_11760.
Step 3: L-Aspartate 4-semialdehyde <=> L-Homoserine. L-Homoserine + NAD+ <=> L-Aspartate 4-semialdehyde + NADH + H+ (R01773, EC 1.1.1.3). Catalysed by homoserine dehydrogenase: ISN74_02225, ISN74_18890. Alternatively: L-Homoserine + NADP+ <=> L-Aspartate 4-semialdehyde + NADPH + H+ (R01775, EC 1.1.1.3). Catalysed by homoserine dehydrogenase: ISN74_02225, ISN74_18890.
Step 4: L-Homoserine <=> O-Phospho-L-homoserine. ATP + L-Homoserine <=> ADP + O-Phospho-L-homoserine (R01771, EC 2.7.1.39). Catalysed by homoserine kinase: ISN74_18895.
Step 5: O-Phospho-L-homoserine <=> L-Threonine. O-Phospho-L-homoserine + H2O <=> L-Threonine + Orthophosphate (R01466, EC 4.2.3.1). Catalysed by threonine synthase: thrC (ISN74_18900).

[Reaction sequence 10]
Step 1: L-Valine <=> 3-Methyl-2-oxobutanoic acid. Reaction R01214 (ISN74_00805, ISN74_02245), as in step 5 of reaction sequence 1.
Step 2: 3-Methyl-2-oxobutanoic acid <=> 2-Dehydropantoate. 5,10-Methylenetetrahydrofolate + 3-Methyl-2-oxobutanoic acid + H2O <=> Tetrahydrofolate + 2-Dehydropantoate (R01226, EC 2.1.2.11). Catalysed by 3-methyl-2-oxobutanoate hydroxymethyltransferase: panB (ISN74_06215).
Step 3: 2-Dehydropantoate <=> (R)-Pantoate. (R)-Pantoate + NADP+ <=> 2-Dehydropantoate + NADPH + H+ (R02472, EC 1.1.1.169). Catalysed by 2-dehydropantoate 2-reductase: panE (ISN74_11395), ISN74_17165.
Step 4: New starting compound: L-Aspartate <=> beta-Alanine. L-Aspartate <=> beta-Alanine + CO2 (R00489, EC 4.1.1.11). Catalysed by aspartate 1-decarboxylase: ISN74_06225.
Step 5: (R)-Pantoate + beta-Alanine <=> Pantothenate. ATP + (R)-Pantoate + beta-Alanine <=> AMP + Diphosphate + Pantothenate (R02473, EC 6.3.2.1). Catalysed by pantoate--beta-alanine ligase: ISN74_06220.

[Reaction sequence 11]
Step 1: 3-Methyl-2-oxobutanoic acid + Acetyl-CoA <=> alpha-Isopropylmalate. alpha-Isopropylmalate + CoA <=> Acetyl-CoA + 3-Methyl-2-oxobutanoic acid + H2O (R01213, EC 2.3.3.13). Catalysed by 2-isopropylmalate synthase: ISN74_00810.
Step 2: alpha-Isopropylmalate <=> (2R,3S)-3-Isopropylmalate. alpha-Isopropylmalate <=> 2-Isopropylmaleate + H2O (R03968, EC 4.2.1.33). Catalysed by 3-isopropylmalate/(R)-2-methylmalate dehydratase large subunit: leuC (ISN74_00800); 3-isopropylmalate/(R)-2-methylmalate dehydratase small subunit: leuD (ISN74_00795). Then: (2R,3S)-3-Isopropylmalate <=> 2-Isopropylmaleate + H2O (R04001, EC 4.2.1.33). Catalysed by 3-isopropylmalate/(R)-2-methylmalate dehydratase large subunit: leuC; 3-isopropylmalate/(R)-2-methylmalate dehydratase small subunit: leuD.
Step 3: (2R,3S)-3-Isopropylmalate => 4-Methyl-2-oxopentanoate. (2R,3S)-3-Isopropylmalate + NAD+ <=> (2S)-2-Isopropyl-3-oxosuccinate + NADH + H+ (R04426, EC 1.1.1.85). Catalysed by 3-isopropylmalate dehydrogenase: leuB (ISN74_00790). Then: 4-Methyl-2-oxopentanoate + CO2 <=> (2S)-2-Isopropyl-3-oxosuccinate (R01652). Non-enzymatic.

[Reaction sequence 12]
Step 1: D-Glucose 1-phosphate <=> dTDP-glucose. dTTP + D-Glucose 1-phosphate <=> Diphosphate + dTDP-glucose (R02328, EC 2.7.7.24). Catalysed by glucose-1-phosphate thymidylyltransferase: rfbA (ISN74_16840).
Step 2: dTDP-glucose <=> dTDP-4-oxo-6-deoxy-D-glucose. dTDP-glucose <=> dTDP-4-oxo-6-deoxy-D-glucose + H2O (R06513, EC 4.2.1.46). Catalysed by dTDP-glucose 4,6-dehydratase: rfbB (ISN74_16835).
Step 3: dTDP-4-oxo-6-deoxy-D-glucose <=> dTDP-4-dehydro-beta-L-rhamnose (R06514, EC 5.1.3.13). Catalysed by dTDP-4-dehydrorhamnose 3,5-epimerase: rfbC (ISN74_16845).
Step 4: dTDP-4-dehydro-beta-L-rhamnose <=> dTDP-L-rhamnose. dTDP-L-rhamnose + NADP+ <=> dTDP-4-dehydro-beta-L-rhamnose + NADPH + H+ (R02777, EC 1.1.1.133). Catalysed by dTDP-4-dehydrorhamnose reductase: rfbD (ISN74_16850).

[Reaction sequence 13]
Step 1: Chorismate <=> Prephenate (R01715, EC 5.4.99.5). Catalysed by chorismate mutase / prephenate dehydratase: pheA (ISN74_10700).
Step 2: Prephenate <=> Phenylpyruvate. Prephenate <=> Phenylpyruvate + H2O + CO2 (R01373, EC 4.2.1.51). Catalysed by chorismate mutase / prephenate dehydratase: pheA.
Step 3: Phenylpyruvate <=> L-Phenylalanine. L-Phenylalanine + 2-Oxoglutarate <=> Phenylpyruvate + L-Glutamate (R00694, EC 2.6.1.1, 2.6.1.57, 2.6.1.9). Catalysed by aspartate aminotransferase: ISN74_06045; histidinol-phosphate aminotransferase: hisC; aromatic-amino-acid transaminase: ISN74_00840.

[Reaction sequence 14 (genes listed for only part of it)]
Step 1: Dimethylallyl diphosphate + Isopentenyl diphosphate <=> Geranyl diphosphate. Dimethylallyl diphosphate + Isopentenyl diphosphate <=> Diphosphate + Geranyl diphosphate (R01658, EC 2.5.1.1). Catalysed by farnesyl diphosphate synthase: ISN74_14220.
Step 2: Geranyl diphosphate + Isopentenyl diphosphate <=> trans,trans-Farnesyl diphosphate. Geranyl diphosphate + Isopentenyl diphosphate <=> Diphosphate + trans,trans-Farnesyl diphosphate (R02003, EC 2.5.1.10). Catalysed by farnesyl diphosphate synthase: ISN74_14220.
Step 3: trans,trans-Farnesyl diphosphate + Isopentenyl diphosphate <=> Geranylgeranyl diphosphate. Reaction R02061. No gene is listed for this step.

[Reaction sequence 15 (genes listed for only part of it)]
Step 1: Chorismate <=> 4-Hydroxybenzoate. 4-Hydroxybenzoate + Pyruvate <=> Chorismate (R01302, EC 4.1.3.40). Catalysed by chorismate lyase / 3-hydroxybenzoate synthase: ISN74_19060.
Step 2: 4-Hydroxybenzoate + all-trans-Polyprenyl diphosphate <=> 4-Hydroxy-3-polyprenylbenzoate. all-trans-Polyprenyl diphosphate + 4-Hydroxybenzoate <=> 4-Hydroxy-3-polyprenylbenzoate + Diphosphate (R05000, EC 2.5.1.39). Catalysed by 4-hydroxybenzoate polyprenyltransferase: ubiA (ISN74_00750).
Step 3: 4-Hydroxy-3-polyprenylbenzoate <=> 2-Polyprenylphenol. Reaction R04985. No gene is listed for this step.
Step 4: 2-Polyprenylphenol <=> 2-Polyprenyl-6-hydroxyphenol. 2-Polyprenylphenol + NADPH + H+ + Oxygen <=> 2-Polyprenyl-6-hydroxyphenol + NADP+ + H2O (R08768, EC 1.14.13.240). Catalysed by 2-polyprenylphenol 6-hydroxylase: ISN74_02505.
Step 5: 2-Polyprenyl-6-hydroxyphenol <=> 2-Polyprenyl-6-methoxyphenol. 2-Polyprenyl-6-hydroxyphenol + S-Adenosyl-L-methionine <=> 2-Polyprenyl-6-methoxyphenol + S-Adenosyl-L-homocysteine (R08769, EC 2.1.1.222). Catalysed by 2-polyprenyl-6-hydroxyphenyl methylase / 3-demethylubiquinone-9 3-methyltransferase: ubiG (ISN74_04810).
Step 6: 2-Polyprenyl-6-methoxyphenol <=> 2-Methoxy-6-all-trans-polyprenyl-1,4-benzoquinol. 2-Polyprenyl-6-methoxyphenol + Oxygen <=> 2-Methoxy-6-all-trans-polyprenyl-1,4-benzoquinol + H2O (R12658, EC 1.14.13.-). Catalysed by 2-octaprenyl-6-methoxyphenol hydroxylase: ubiH (ISN74_02500).
Step 7: 2-Methoxy-6-all-trans-polyprenyl-1,4-benzoquinol <=> 5-Methoxy-2-methyl-3-(all-trans-polyprenyl)benzene-1,4-diol. S-Adenosyl-L-methionine + 2-Methoxy-6-all-trans-polyprenyl-1,4-benzoquinol <=> S-Adenosyl-L-homocysteine + 5-Methoxy-2-methyl-3-(all-trans-polyprenyl)benzene-1,4-diol (R09737, EC 2.1.1.201). Catalysed by demethylmenaquinone methyltransferase / 2-methoxy-6-polyprenyl-1,4-benzoquinol methylase: ubiE (ISN74_00905).
Step 8: 5-Methoxy-2-methyl-3-(all-trans-polyprenyl)benzene-1,4-diol <=> 3-Demethylubiquinol. 5-Methoxy-2-methyl-3-(all-trans-polyprenyl)benzene-1,4-diol + Reduced acceptor + Oxygen <=> 3-Demethylubiquinol + Acceptor + H2O (R12067, EC 1.14.99.60). Catalysed by 3-demethoxyubiquinol 3-hydroxylase: coq7 (ISN74_15890).
Step 9: 3-Demethylubiquinol <=> Ubiquinol. S-Adenosyl-L-methionine + 3-Demethylubiquinol <=> S-Adenosyl-L-homocysteine + Ubiquinol (R12657, EC 2.1.1.64). Catalysed by 2-polyprenyl-6-hydroxyphenyl methylase / 3-demethylubiquinone-9 3-methyltransferase: ubiG.

[Reaction sequence 16]
Step 1: L-Aspartate <=> 4-Phospho-L-aspartate. Reaction R00480 (ISN74_03610), as in step 1 of reaction sequence 9.
Step 2: 4-Phospho-L-aspartate <=> L-Aspartate 4-semialdehyde. Reaction R02291 (ISN74_11760), as in step 2 of reaction sequence 9.
Step 3: L-Aspartate 4-semialdehyde <=> (2S,4S)-4-Hydroxy-2,3,4,5-tetrahydrodipicolinate. L-Aspartate 4-semialdehyde + Pyruvate <=> (2S,4S)-4-Hydroxy-2,3,4,5-tetrahydrodipicolinate + H2O (R10147, EC 4.3.3.7). Catalysed by 4-hydroxy-tetrahydrodipicolinate synthase: ISN74_06185.
Step 4: (2S,4S)-4-Hydroxy-2,3,4,5-tetrahydrodipicolinate <=> 2,3,4,5-Tetrahydrodipicolinate. 2,3,4,5-Tetrahydrodipicolinate + NAD+ + H2O <=> (2S,4S)-4-Hydroxy-2,3,4,5-tetrahydrodipicolinate + NADH + H+ (R04198, EC 1.17.1.8). Catalysed by 4-hydroxy-tetrahydrodipicolinate reductase: ISN74_08850. Alternatively: 2,3,4,5-Tetrahydrodipicolinate + NADP+ + H2O <=> (2S,4S)-4-Hydroxy-2,3,4,5-tetrahydrodipicolinate + NADPH + H+ (R04199, EC 1.17.1.8). Catalysed by 4-hydroxy-tetrahydrodipicolinate reductase: ISN74_08850.

This pathway is Biosynthesis of secondary metabolites - Dyella caseinilytica.
KEGG pathway dcs01110
Class: Pathway map
